Glycolysis / Gluconeogenesis in an organism or community that the file does not name
Subsystem of Mycobacterium_SEED_model (GalanVE/MeIA_2025_Bioinformatica), a genome-scale metabolic model of an organism or community that the file does not name. It holds 18 reactions and 38 genes.
The model file names no subsystems; reactions are grouped by the subsystem or pathway that their identifiers have in BiGG, VMH, KEGG or MetaCyc, so a group may be only a fragment of its pathway.

reaction | equation | compartment | EC | gene rule | PMID
rxn00519_c0: ITP oxaloacetate carboxy lyase adding ITP phosphoenolpyruvate forming | Oxaloacetate + ITP <=> CO2 + Phosphoenolpyruvate + IDP | cytosol_0 | 4.1.1.32 | fig|6666666.1447716.peg.2867 | -
rxn00148_c0: ATP pyruvate 2 O phosphotransferase | ATP + Pyruvate <=> ADP + Phosphoenolpyruvate + H+ | cytosol_0 | 2.7.1.40 | fig|6666666.1447716.peg.2680 | -
rxn00459_c0: 2 phospho D glycerate hydro lyase phosphoenolpyruvate forming | 2-Phospho-D-glycerate <=> H2O + Phosphoenolpyruvate | cytosol_0 | 4.2.1.11 | (fig|6666666.1447716.peg.314 or fig|6666666.1447716.peg.1182) or fig|6666666.1447716.peg.4001 | -
rxn00305_c0: GTP oxaloacetate carboxy lyase adding GTPphosphoenolpyruvate forming | Oxaloacetate + GTP => CO2 + GDP + Phosphoenolpyruvate | cytosol_0 | 4.1.1.32 | (fig|6666666.1447716.peg.2604 or fig|6666666.1447716.peg.4574) or fig|6666666.1447716.peg.2867 | -
rxn01871_c0: acetyl-CoA:enzyme N6-(dihydrolipoyl)lysine S-acetyltransferase | Acetyl-CoA + Dihydrolipoamide <=> CoA + S-Acetyldihydrolipoamide | cytosol_0 | 2.3.1.12 | fig|6666666.1447716.peg.3636 or fig|6666666.1447716.peg.1978 | -
rxn02342_c0: 2-(alpha-Hydroxyethyl)thiamine diphosphate:lipoamide | Lipoamide + 2-Hydroxyethyl-ThPP <=> TPP + S-Acetyldihydrolipoamide | cytosol_0 | 1.2.4.1 | fig|6666666.1447716.peg.1917 | -
rxn00011_c0: pyruvate thiamin diphosphate acetaldehydetransferase decarboxylating | Pyruvate + TPP + H+ => CO2 + 2-Hydroxyethyl-ThPP | cytosol_0 | 1.2.4.1, 2.2.1.6, 4.1.1.1 | (fig|6666666.1447716.peg.3379 and fig|6666666.1447716.peg.3380) or fig|6666666.1447716.peg.1917 | -
rxn01106_c0: 2-Phospho-D-glycerate 2,3-phosphomutase | 2-Phospho-D-glycerate <=> 3-Phosphoglycerate | cytosol_0 | 5.4.2.1, 5.4.2.11, 5.4.2.12 | fig|6666666.1447716.peg.4002 or fig|6666666.1447716.peg.4118 | -
rxn01100_c0: ATP:3-phospho-D-glycerate 1-phosphotransferase | ATP + 3-Phosphoglycerate <=> ADP + 1,3-Bisphospho-D-glycerate | cytosol_0 | 2.7.2.3 | fig|6666666.1447716.peg.2824 | -
rxn00781_c0: D-Glyceraldehyde-3-phosphate:NAD+ oxidoreductase(phosphorylating) | NAD + Phosphate + Glyceraldehyde3-phosphate <=> NADH + H+ + 1,3-Bisphospho-D-glycerate | cytosol_0 | 1.2.1.12, 1.2.1.59 | fig|6666666.1447716.peg.2825 | -
rxn01216_c0: 3 phospho D glycerate 1 2 phosphomutase | H+ + 1,3-Bisphospho-D-glycerate <=> DPG | cytosol_0 | 5.4.2.1, 5.4.2.4 | fig|6666666.1447716.peg.3725 or fig|6666666.1447716.peg.3668 | -
rxn00782_c0: D-Glyceraldehyde-3-phosphate:NADP+ oxidoreductase(phosphorylating) | NADPH + H+ + 1,3-Bisphospho-D-glycerate => NADP + Phosphate + Glyceraldehyde3-phosphate | cytosol_0 | 1.2.1.13, 1.2.1.59 | fig|6666666.1447716.peg.4490 or fig|6666666.1447716.peg.4280 | -
rxn00747_c0: D glyceraldehyde 3 phosphate aldose ketose isomerase | Glyceraldehyde3-phosphate <=> Glycerone-phosphate | cytosol_0 | 5.3.1.1 | fig|6666666.1447716.peg.2823 | -
rxn00543_c0: Ethanol:NAD+ oxidoreductase | NAD + Ethanol <=> NADH + H+ + Acetaldehyde | cytosol_0 | 1.1.1.1, 1.1.1.71 | (fig|6666666.1447716.peg.2078 or fig|6666666.1447716.peg.3459 or fig|6666666.1447716.peg.2121 or fig|6666666.1447716.peg.4633 or fig|6666666.1447716.peg.4446 or fig|6666666.1447716.peg.4463 or fig|6666666.1447716.peg.997) or (fig|6666666.1447716.peg.2121 or fig|6666666.1447716.peg.2078 or fig|6666666.1447716.peg.3459 or fig|6666666.1447716.peg.4446 or fig|6666666.1447716.peg.4463 or fig|6666666.1447716.peg.997 or fig|6666666.1447716.peg.4633) | -
rxn00506_c0: Acetaldehyde:NAD+ oxidoreductase | H2O + NAD + Acetaldehyde => NADH + Acetate + 2 H+ | cytosol_0 | 1.2.1.3, 1.2.1.5 | fig|6666666.1447716.peg.2838 or fig|6666666.1447716.peg.4207 or fig|6666666.1447716.peg.4678 or fig|6666666.1447716.peg.838 or fig|6666666.1447716.peg.4555 or fig|6666666.1447716.peg.2951 or fig|6666666.1447716.peg.1237 or fig|6666666.1447716.peg.986 | -
rxn00704_c0: alpha-D-Glucose 1-phosphate 1,6-phosphomutase | Glucose-1-phosphate <=> D-glucose-6-phosphate | cytosol_0 | 5.4.2.2, 5.4.2.5 | fig|6666666.1447716.peg.3514 | -
rxn01977_c0: alpha-D-Glucose 6-phosphate ketol-isomerase | D-glucose-6-phosphate <=> beta-D-Glucose 6-phosphate | cytosol_0 | 5.1.3.15, 5.3.1.9 | fig|6666666.1447716.peg.1065 | -
rxn02380_c0: beta-D-Glucose 6-phosphate ketol-isomerase | beta-D-Glucose 6-phosphate <=> D-fructose-6-phosphate | cytosol_0 | 5.3.1.9 | fig|6666666.1447716.peg.1065 | -